A KEGG organism pathway
Organism: Macadamia integrifolia (macadamia nut) (Eukaryotes > Plants > Eudicots > Protea family) (part 1 of 2)
Genes are placed on KEGG's reference pathway by orthology. The organism may not use every step.

Reaction sequence 1:
Step 1: L-Glutamate => L-Glutamyl-tRNA(Glu). tRNA(Glu) + L-Glutamate + ATP <=> L-Glutamyl-tRNA(Glu) + Diphosphate + AMP (R05578, EC 6.1.1.17). Catalysed by glutamyl-tRNA synthetase: 122069751, 122078144.
Step 2: L-Glutamyl-tRNA(Glu) => (S)-4-Amino-5-oxopentanoate. L-Glutamyl-tRNA(Glu) + NADPH + H+ <=> (S)-4-Amino-5-oxopentanoate + tRNA(Glu) + NADP+ (R04109, EC 1.2.1.70). Catalysed by glutamyl-tRNA reductase: 122084600, 122088933.
Step 3: (S)-4-Amino-5-oxopentanoate => 5-Aminolevulinate. 5-Aminolevulinate <=> (S)-4-Amino-5-oxopentanoate (R02272, EC 5.4.3.8). Catalysed by glutamate-1-semialdehyde 2,1-aminomutase: 122076643.
Step 4: 5-Aminolevulinate => Porphobilinogen. 2 5-Aminolevulinate <=> Porphobilinogen + 2 H2O (R00036, EC 4.2.1.24). Catalysed by porphobilinogen synthase: 122067710.
Step 5: Porphobilinogen => Hydroxymethylbilane. 4 Porphobilinogen + H2O <=> Hydroxymethylbilane + 4 Ammonia (R00084, EC 2.5.1.61). Catalysed by hydroxymethylbilane synthase: 122076881.
Step 6: Hydroxymethylbilane => Uroporphyrinogen III. Hydroxymethylbilane <=> Uroporphyrinogen III + H2O (R03165, EC 4.2.1.75). Catalysed by uroporphyrinogen-III synthase: 122074560, 122078731.
Step 7: Uroporphyrinogen III => Coproporphyrinogen III. Uroporphyrinogen III <=> Coproporphyrinogen III + 4 CO2 (R03197, EC 4.1.1.37). Catalysed by uroporphyrinogen decarboxylase: 122062138, 122065548, 122080662.
Step 8: Coproporphyrinogen III => Protoporphyrinogen IX. Coproporphyrinogen III + Oxygen <=> Protoporphyrinogen IX + 2 CO2 + 2 H2O (R03220, EC 1.3.3.3). Catalysed by coproporphyrinogen III oxidase: 122058762, 122094173.
Step 9: Protoporphyrinogen IX => Protoporphyrin. Protoporphyrinogen IX + 3 Oxygen <=> Protoporphyrin + 3 Hydrogen peroxide (R03222, EC 1.3.3.4). Catalysed by protoporphyrinogen/coproporphyrinogen III oxidase: 122058142, 122063711, 122074197.
Step 10: Protoporphyrin => Heme. Protoporphyrin + Fe2+ <=> Heme + 2 H+ (R00310, EC 4.98.1.1). Catalysed by protoporphyrin/coproporphyrin ferrochelatase: 122073735, 122085494.

Reaction sequence 2:
Step 1: GTP => 2,5-Diamino-6-(5-phospho-D-ribosylamino)pyrimidin-4(3H)-one. GTP + 4 H2O <=> Formate + 2,5-Diamino-6-(5-phospho-D-ribosylamino)pyrimidin-4(3H)-one + 2 Orthophosphate (R00425, EC 3.5.4.25). Catalysed by 3,4-dihydroxy 2-butanone 4-phosphate synthase / GTP cyclohydrolase II: 122071889, 122081916, 122087628.
Step 2: 2,5-Diamino-6-(5-phospho-D-ribosylamino)pyrimidin-4(3H)-one => 5-Amino-6-(5'-phosphoribosylamino)uracil. 2,5-Diamino-6-(5-phospho-D-ribosylamino)pyrimidin-4(3H)-one + H2O <=> 5-Amino-6-(5'-phosphoribosylamino)uracil + Ammonia (R03459, EC 3.5.4.26). Catalysed by diaminohydroxyphosphoribosylaminopyrimidine deaminase / 5-amino-6-(5-phosphoribosylamino)uracil reductase: 122078265, 122093800.
Step 3: 5-Amino-6-(5'-phosphoribosylamino)uracil => 5-Amino-6-(5'-phospho-D-ribitylamino)uracil. 5-Amino-6-(5'-phospho-D-ribitylamino)uracil + NADP+ <=> 5-Amino-6-(5'-phosphoribosylamino)uracil + NADPH + H+ (R03458, EC 1.1.1.193). Catalysed by diaminohydroxyphosphoribosylaminopyrimidine deaminase / 5-amino-6-(5-phosphoribosylamino)uracil reductase: 122078265, 122093800.
Step 4: 5-Amino-6-(5'-phospho-D-ribitylamino)uracil => 5-Amino-6-(1-D-ribitylamino)uracil. 5-Amino-6-(5'-phospho-D-ribitylamino)uracil + H2O <=> 5-Amino-6-(1-D-ribitylamino)uracil + Orthophosphate (R07280, EC 3.1.3.104). Catalysed by FMN hydrolase / 5-amino-6-(5-phospho-D-ribitylamino)uracil phosphatase: 122069291, 122069838; 5-amino-6-(5-phospho-D-ribitylamino)uracil phosphatase: 122065174, 122085806.
Step 5: New starting compound: D-Ribulose 5-phosphate => L-3,4-Dihydroxybutan-2-one 4-phosphate. D-Ribulose 5-phosphate <=> L-3,4-Dihydroxybutan-2-one 4-phosphate + Formate (R07281, EC 4.1.99.12). Catalysed by 3,4-dihydroxy 2-butanone 4-phosphate synthase / GTP cyclohydrolase II: 122071889, 122081916, 122087628.
Step 6: 5-Amino-6-(1-D-ribitylamino)uracil + L-3,4-Dihydroxybutan-2-one 4-phosphate => 6,7-Dimethyl-8-(D-ribityl)lumazine. 5-Amino-6-(1-D-ribitylamino)uracil + L-3,4-Dihydroxybutan-2-one 4-phosphate <=> 6,7-Dimethyl-8-(D-ribityl)lumazine + 2 H2O + Orthophosphate (R04457, EC 2.5.1.78). Catalysed by 6,7-dimethyl-8-ribityllumazine synthase: 122088828.
Step 7: 6,7-Dimethyl-8-(D-ribityl)lumazine => Riboflavin. 2 6,7-Dimethyl-8-(D-ribityl)lumazine <=> Riboflavin + 5-Amino-6-(1-D-ribitylamino)uracil (R00066, EC 2.5.1.9). Catalysed by riboflavin synthase: 122094429.
Step 8: Riboflavin => FMN. ATP + Riboflavin <=> ADP + FMN (R00549, EC 2.7.1.26). Catalysed by riboflavin kinase / FMN hydrolase: 122072039, 122078797.
Step 9: FMN => FAD. ATP + FMN <=> Diphosphate + FAD (R00161, EC 2.7.7.2). Catalysed by FAD synthetase: 122070572.

Reaction sequence 3:
Step 1: D-Fructose 6-phosphate => D-Mannose 6-phosphate. D-Mannose 6-phosphate <=> D-Fructose 6-phosphate (R00772, EC 5.3.1.8). Catalysed by mannose-6-phosphate isomerase: 122058633, 122072774, 122088536.
Step 2: D-Mannose 6-phosphate <=> D-Mannose 1-phosphate (R01818, EC 5.4.2.8). Catalysed by phosphomannomutase: 122062054, 122087701.
Step 3: D-Mannose 1-phosphate => GDP-mannose. GTP + D-Mannose 1-phosphate <=> Diphosphate + GDP-mannose (R00885, EC 2.7.7.13). Catalysed by mannose-1-phosphate guanylyltransferase: 122057042, 122061534, 122076471, 122078296, 122086577.
Step 4: GDP-mannose <=> GDP-L-galactose (R00889, EC 5.1.3.18). Catalysed by GDP-D-mannose 3', 5'-epimerase: 122090027, 122092035.
Step 5: GDP-L-galactose => beta-L-Galactose 1-phosphate. GDP-L-galactose + D-Mannose 1-phosphate <=> beta-L-Galactose 1-phosphate + GDP-mannose (R07678, EC 2.7.7.69). Catalysed by GDP-L-galactose phosphorylase: 122065714, 122079919, 122080169.
Step 6: beta-L-Galactose 1-phosphate => L-Galactose. beta-L-Galactose 1-phosphate + H2O <=> L-Galactose + Orthophosphate (R07674, EC 3.1.3.93). Catalysed by inositol-phosphate phosphatase / L-galactose 1-phosphate phosphatase: 122093141.
Step 7: L-Galactose => L-Galactono-1,4-lactone. L-Galactose + NAD+ <=> L-Galactono-1,4-lactone + NADH + H+ (R07675, EC 1.1.1.316). Catalysed by L-galactose dehydrogenase: 122083448.
Step 8: L-Galactono-1,4-lactone => Ascorbate. L-Galactono-1,4-lactone + 2 Ferricytochrome c <=> Ascorbate + 2 Ferrocytochrome c + 2 H+ (R00640, EC 1.3.2.3). Catalysed by L-galactono-1,4-lactone dehydrogenase: 122065810.

Reaction sequence 4:
Step 1: Phytyl diphosphate + Homogentisate => 2-Methyl-6-phytylquinol. Phytyl diphosphate + Homogentisate <=> 2-Methyl-6-phytylquinol + Diphosphate + CO2 (R07500, EC 2.5.1.115). Catalysed by homogentisate phytyltransferase / homogentisate geranylgeranyltransferase: 122063411, 122071717, 122071803, 122072625, 122075717, 122083709, 122093628.
Step 2: 2-Methyl-6-phytylquinol => 2,3-Dimethyl-5-phytylquinol. 2-Methyl-6-phytylquinol + S-Adenosyl-L-methionine <=> 2,3-Dimethyl-5-phytylquinol + S-Adenosyl-L-homocysteine (R07501, EC 2.1.1.295). Catalysed by MPBQ/MSBQ methyltransferase: 122059318, 122069172, 122071571, 122073267, 122083763, 122092451.
Step 3: 2,3-Dimethyl-5-phytylquinol <=> gamma-Tocopherol (R07502, EC 5.5.1.24). Catalysed by tocopherol cyclase: 122076820.
Step 4: gamma-Tocopherol => alpha-Tocopherol. S-Adenosyl-L-methionine + gamma-Tocopherol <=> S-Adenosyl-L-homocysteine + alpha-Tocopherol (R07236, EC 2.1.1.95). Catalysed by tocopherol O-methyltransferase: 122081156.
Step 5: From the product of step 1: 2-Methyl-6-phytylquinol <=> delta-Tocopherol (R07503, EC 5.5.1.24). Catalysed by tocopherol cyclase: 122076820.
Step 6: delta-Tocopherol => beta-Tocopherol. delta-Tocopherol + S-Adenosyl-L-methionine <=> beta-Tocopherol + S-Adenosyl-L-homocysteine (R07504, EC 2.1.1.95). Catalysed by tocopherol O-methyltransferase: 122081156.
Step 7: From the substrate of step 1: Geranylgeranyl diphosphate + Homogentisate => 6-Geranylgeranyl-2-methylbenzene-1,4-diol. Geranylgeranyl diphosphate + Homogentisate <=> Diphosphate + 6-Geranylgeranyl-2-methylbenzene-1,4-diol + CO2 (R10708, EC 2.5.1.116). Catalysed by homogentisate phytyltransferase / homogentisate geranylgeranyltransferase: 122063411, 122071717, 122071803, 122072625, 122075717, 122083709, 122093628.
Step 8: 6-Geranylgeranyl-2-methylbenzene-1,4-diol => 6-Geranylgeranyl-2,3-dimethylbenzene-1,4-diol. S-Adenosyl-L-methionine + 6-Geranylgeranyl-2-methylbenzene-1,4-diol <=> S-Adenosyl-L-homocysteine + 6-Geranylgeranyl-2,3-dimethylbenzene-1,4-diol (R10710, EC 2.1.1.295). Catalysed by MPBQ/MSBQ methyltransferase: 122059318, 122069172, 122071571, 122073267, 122083763, 122092451.
Step 9: 6-Geranylgeranyl-2,3-dimethylbenzene-1,4-diol => gamma-Tocotrienol. gamma-Tocotrienol <=> 6-Geranylgeranyl-2,3-dimethylbenzene-1,4-diol (R10624, EC 5.5.1.24). Catalysed by tocopherol cyclase: 122076820.
Step 10: gamma-Tocotrienol => alpha-Tocotrienol. S-Adenosyl-L-methionine + gamma-Tocotrienol <=> S-Adenosyl-L-homocysteine + alpha-Tocotrienol (R10491, EC 2.1.1.95). Catalysed by tocopherol O-methyltransferase: 122081156.
Step 11: From the product of step 7: 6-Geranylgeranyl-2-methylbenzene-1,4-diol => delta-Tocotrienol. delta-Tocotrienol <=> 6-Geranylgeranyl-2-methylbenzene-1,4-diol (R10623, EC 5.5.1.24). Catalysed by tocopherol cyclase: 122076820.
Step 12: delta-Tocotrienol => beta-Tocotrienol. S-Adenosyl-L-methionine + delta-Tocotrienol <=> S-Adenosyl-L-homocysteine + beta-Tocotrienol (R10492, EC 2.1.1.95). Catalysed by tocopherol O-methyltransferase: 122081156.

Reaction sequence 5:
Step 1: UMP <=> UDP. ATP + UMP <=> ADP + UDP (R00158, EC 2.7.4.14, 2.7.4.22). Catalysed by uridylate kinase: 122073182; UMP-CMP kinase: 122063041, 122075379, 122081330, 122082499, 122085810.
Step 2: UDP <=> UTP. ATP + UDP <=> ADP + UTP (R00156, EC 2.7.4.6). Catalysed by nucleoside-diphosphate kinase: 122060886, 122076020, 122081468.
Step 3: UTP => CTP. ATP + UTP + Ammonia <=> ADP + Orthophosphate + CTP (R00571, EC 6.3.4.2). Catalysed by CTP synthase: 122058185, 122088915, 122091751. Alternatively: ATP + UTP + L-Glutamine + H2O <=> ADP + Orthophosphate + CTP + L-Glutamate (R00573, EC 6.3.4.2). Catalysed by CTP synthase: 122058185, 122088915, 122091751.
Step 4: CTP <=> CDP. ATP + CDP <=> ADP + CTP (R00570, EC 2.7.4.6). Catalysed by nucleoside-diphosphate kinase: 122060886, 122076020, 122081468.

Reaction sequence 6:
Step 1: L-Aspartate => Iminoaspartate. L-Aspartate + Oxygen <=> Iminoaspartate + Hydrogen peroxide (R00481, EC 1.4.3.16). Catalysed by L-aspartate oxidase: 122078379.
Step 2: Iminoaspartate => Quinolinate. Quinolinate + 2 H2O + Orthophosphate <=> Iminoaspartate + Glycerone phosphate (R04292, EC 2.5.1.72). Catalysed by quinolinate synthase: 122076822, 122080362.
Step 3: Quinolinate => Nicotinate D-ribonucleotide. Nicotinate D-ribonucleotide + Diphosphate + CO2 <=> Quinolinate + 5-Phospho-alpha-D-ribose 1-diphosphate (R03348, EC 2.4.2.19). Catalysed by nicotinate-nucleotide pyrophosphorylase (carboxylating): 122068575.
Step 4: Nicotinate D-ribonucleotide => Deamino-NAD+. ATP + Nicotinate D-ribonucleotide <=> Diphosphate + Deamino-NAD+ (R03005, EC 2.7.7.1, 2.7.7.18). Catalysed by nicotinamide mononucleotide adenylyltransferase: 122063518.
Step 5: Deamino-NAD+ => NAD+. ATP + Deamino-NAD+ + L-Glutamine + H2O <=> AMP + Diphosphate + NAD+ + L-Glutamate (R00257, EC 6.3.5.1). Catalysed by NAD+ synthase (glutamine-hydrolysing): 122064304.

Reaction sequence 7:
Step 1: Pimeloyl-[acyl-carrier protein] => 8-Amino-7-oxononanoate. Pimeloyl-[acyl-carrier protein] + L-Alanine <=> 8-Amino-7-oxononanoate + Acyl-carrier protein + CO2 (R10124, EC 2.3.1.47). Catalysed by 8-amino-7-oxononanoate synthase: 122085759.
Step 2: New starting compound: Pimeloyl-CoA => 8-Amino-7-oxononanoate. Pimeloyl-CoA + L-Alanine <=> 8-Amino-7-oxononanoate + CoA + CO2 (R03210, EC 2.3.1.47). Catalysed by 8-amino-7-oxononanoate synthase: 122085759.
Step 3: 8-Amino-7-oxononanoate => 7,8-Diaminononanoate. S-Adenosyl-L-methionine + 8-Amino-7-oxononanoate <=> S-Adenosyl-4-methylthio-2-oxobutanoate + 7,8-Diaminononanoate (R03231, EC 2.6.1.62). Catalysed by bifunctional dethiobiotin synthetase / spermidine---8-amino-7-oxononanoate transaminase: 122070994.
Step 4: 7,8-Diaminononanoate => Dethiobiotin. ATP + 7,8-Diaminononanoate + CO2 <=> ADP + Orthophosphate + Dethiobiotin (R03182, EC 6.3.3.3). Catalysed by bifunctional dethiobiotin synthetase / spermidine---8-amino-7-oxononanoate transaminase: 122070994.
Step 5: Dethiobiotin => Biotin. Dethiobiotin + Sulfur donor + 2 S-Adenosyl-L-methionine + 2 e- + 2 H+ <=> Biotin + 2 L-Methionine + 2 5'-Deoxyadenosine (R01078, EC 2.8.1.6). Catalysed by biotin synthase: 122063993.

Reaction sequence 8:
Step 1: GTP => (8S)-3',8-Cyclo-7,8-dihydroguanosine 5'-triphosphate. GTP + S-Adenosyl-L-methionine + Reduced acceptor <=> (8S)-3',8-Cyclo-7,8-dihydroguanosine 5'-triphosphate + 5'-Deoxyadenosine + L-Methionine + Acceptor (R09394, EC 4.1.99.22). Catalysed by GTP 3',8-cyclase: 122077441.
Step 2: (8S)-3',8-Cyclo-7,8-dihydroguanosine 5'-triphosphate => Precursor Z. (8S)-3',8-Cyclo-7,8-dihydroguanosine 5'-triphosphate + H2O <=> Precursor Z + Diphosphate (R11372, EC 4.6.1.17). Catalysed by cyclic pyranopterin monophosphate synthase: 122060516, 122068052.
Step 3: Precursor Z => Molybdopterin. Precursor Z + 2 Thiocarboxy-[sulfur-carrier protein] <=> Molybdopterin + 2 Sulfur-carrier protein (R09395, EC 2.8.1.12). Catalysed by molybdopterin synthase catalytic subunit: 122083758.
Step 4: Molybdopterin => Adenylated molybdopterin. ATP + Molybdopterin <=> Diphosphate + Adenylated molybdopterin (R09726, EC 2.7.7.75). Catalysed by gephyrin: 122093950.
Step 5: Adenylated molybdopterin => Molybdoenzyme molybdenum cofactor. Adenylated molybdopterin + Molybdate <=> Molybdoenzyme molybdenum cofactor + AMP + H2O (R09735, EC 2.10.1.1). Catalysed by gephyrin: 122093950.

Reaction sequence 9:
Step 1: IMP => N6-(1,2-Dicarboxyethyl)-AMP. GTP + IMP + L-Aspartate <=> GDP + Orthophosphate + N6-(1,2-Dicarboxyethyl)-AMP (R01135, EC 6.3.4.4). Catalysed by adenylosuccinate synthase: 122057209, 122064832, 122077469.
Step 2: N6-(1,2-Dicarboxyethyl)-AMP => AMP. N6-(1,2-Dicarboxyethyl)-AMP <=> Fumarate + AMP (R01083, EC 4.3.2.2). Catalysed by adenylosuccinate lyase: 122086276.
Step 3: AMP => ADP. ATP + AMP <=> 2 ADP (R00127, EC 2.7.4.3). Catalysed by adenylate kinase: 122057092, 122063043, 122072089, 122073133, 122080122, 122083089, 122086527, 122089371; adenylate kinase: 122057358.
Step 4: ADP => ATP. ATP + NDP <=> ADP + Nucleoside triphosphate (R00331, EC 2.7.4.6). Catalysed by nucleoside-diphosphate kinase: 122060886, 122076020, 122081468.

Reaction sequence 10:
Step 1: Tetrahydrofolate => 5,10-Methylenetetrahydrofolate. 5,10-Methylenetetrahydrofolate + Glycine + H2O <=> Tetrahydrofolate + L-Serine (R00945, EC 2.1.2.1). Catalysed by glycine hydroxymethyltransferase: 122057455, 122059930, 122070397, 122073845, 122075490, 122084376, 122090732.
Step 2: 5,10-Methylenetetrahydrofolate <=> 5,10-Methenyltetrahydrofolate. 5,10-Methylenetetrahydrofolate + NADP+ <=> 5,10-Methenyltetrahydrofolate + NADPH (R01220, EC 1.5.1.5). Catalysed by methylenetetrahydrofolate dehydrogenase (NADP+) / methenyltetrahydrofolate cyclohydrolase: 122056973, 122075588, 122085114.
Step 3: 5,10-Methenyltetrahydrofolate <=> 10-Formyltetrahydrofolate. 5,10-Methenyltetrahydrofolate + H2O <=> 10-Formyltetrahydrofolate + H+ (R01655, EC 3.5.4.9). Catalysed by methylenetetrahydrofolate dehydrogenase (NADP+) / methenyltetrahydrofolate cyclohydrolase: 122056973, 122075588, 122085114.
Step 4: 10-Formyltetrahydrofolate => Tetrahydrofolate. Tetrahydrofolate + Formate + ATP <=> ADP + Orthophosphate + 10-Formyltetrahydrofolate (R00943, EC 6.3.4.3). Catalysed by formate--tetrahydrofolate ligase: 122089823.

Reaction sequence 11:
Step 1: Octanoyl-[acp] => [Lipoyl-carrier protein E2]-N6-octanoyl-L-lysine. Octanoyl-[acp] + Lipoyl-carrier protein E2 <=> [Lipoyl-carrier protein E2]-N6-octanoyl-L-lysine + Acyl-carrier protein (R12427, EC 2.3.1.181). Catalysed by lipoyl(octanoyl) transferase: 122059685.
Step 2: [Lipoyl-carrier protein E2]-N6-octanoyl-L-lysine => Enzyme N6-(dihydrolipoyl)lysine. [Lipoyl-carrier protein E2]-N6-octanoyl-L-lysine + [Fe-S] cluster scaffold protein carrying a [4Fe-4S]2+ cluster + 2 S-Adenosyl-L-methionine + 2 Reduced [2Fe-2S] ferredoxin + 8 H+ <=> Enzyme N6-(dihydrolipoyl)lysine + [Fe-S] cluster scaffold protein + 2 Hydrogen sulfide + 4 Fe2+ + 2 L-Methionine + 2 5'-Deoxyadenosine + 2 Oxidized [2Fe-2S] ferredoxin (R12423, EC 2.8.1.8). Catalysed by lipoyl synthase: 122058840, 122061630, 122086446.
Step 3: From the substrate of step 1: Octanoyl-[acp] => [Glycine cleavage system H]-N6-octanoyl-L-lysine. Octanoyl-[acp] + Glycine cleavage system H <=> [Glycine cleavage system H]-N6-octanoyl-L-lysine + Acyl-carrier protein (R12428, EC 2.3.1.181). Catalysed by lipoyl(octanoyl) transferase: 122059685; lipoyl(octanoyl) transferase 2: 122057182.
Step 4: [Glycine cleavage system H]-N6-octanoyl-L-lysine => Dihydrolipoylprotein. [Glycine cleavage system H]-N6-octanoyl-L-lysine + [Fe-S] cluster scaffold protein carrying a [4Fe-4S]2+ cluster + 2 S-Adenosyl-L-methionine + 2 Reduced [2Fe-2S] ferredoxin + 8 H+ <=> Dihydrolipoylprotein + [Fe-S] cluster scaffold protein + 2 Hydrogen sulfide + 4 Fe2+ + 2 L-Methionine + 2 5'-Deoxyadenosine + 2 Oxidized [2Fe-2S] ferredoxin (R12424, EC 2.8.1.8). Catalysed by lipoyl synthase: 122058840, 122061630, 122086446.

Reaction sequence 12:
Step 1: L-Glutamate => gamma-L-Glutamyl-L-cysteine. ATP + L-Glutamate + L-Cysteine <=> ADP + Orthophosphate + gamma-L-Glutamyl-L-cysteine (R00894, EC 6.3.2.2). Catalysed by glutamate---cysteine ligase: 122093975.
Step 2: gamma-L-Glutamyl-L-cysteine => Glutathione. ATP + gamma-L-Glutamyl-L-cysteine + Glycine <=> ADP + Orthophosphate + Glutathione (R00497, EC 6.3.2.3). Catalysed by glutathione synthase: 122057340, 122068137, 122092163, 122092165.

Reaction sequence 13:
Step 1: Homogentisate + all-trans-Nonaprenyl diphosphate => 2-Methyl-6-solanyl-1,4-benzoquinol. Homogentisate + all-trans-Nonaprenyl diphosphate <=> 2-Methyl-6-solanyl-1,4-benzoquinol + Diphosphate + CO2 (R08782, EC 2.5.1.117). Catalysed by homogentisate solanesyltransferase: 122061018.
Step 2: 2-Methyl-6-solanyl-1,4-benzoquinol => Plastoquinol-9. S-Adenosyl-L-methionine + 2-Methyl-6-solanyl-1,4-benzoquinol <=> S-Adenosyl-L-homocysteine + Plastoquinol-9 (R10709, EC 2.1.1.295). Catalysed by MPBQ/MSBQ methyltransferase: 122059318, 122069172, 122071571, 122073267, 122083763, 122092451.

Reaction sequence 14 (genes listed for only part of it):
Step 1: Malonyl-[acyl-carrier protein] => Malonyl-[acp] methyl ester. Reaction R09543. No gene is listed for this step.
Step 2: Malonyl-[acp] methyl ester => 3-Ketoglutaryl-[acp] methyl ester. Malonyl-[acp] methyl ester + Malonyl-[acyl-carrier protein] <=> 3-Ketoglutaryl-[acp] methyl ester + CO2 + Acyl-carrier protein (R10115, EC 2.3.1.179). Catalysed by 3-oxoacyl-[acyl-carrier-protein] synthase II: 122058664, 122059485, 122059488, 122066752, 122081174, 122082019, 122083156, 122087973.
Step 3: 3-Ketoglutaryl-[acp] methyl ester => 3-Hydroxyglutaryl-[acp] methyl ester. 3-Ketoglutaryl-[acp] methyl ester + NADPH + H+ <=> 3-Hydroxyglutaryl-[acp] methyl ester + NADP+ (R10116, EC 1.1.1.100). Catalysed by 3-oxoacyl-[acyl-carrier protein] reductase: 122061346, 122061941, 122076268, 122087444.
Step 4: 3-Hydroxyglutaryl-[acp] methyl ester => Enoylglutaryl-[acp] methyl ester. 3-Hydroxyglutaryl-[acp] methyl ester <=> Enoylglutaryl-[acp] methyl ester + H2O (R10117, EC 4.2.1.59). Catalysed by 3-hydroxyacyl-[acyl-carrier-protein] dehydratase: 122073281.
Step 5: Enoylglutaryl-[acp] methyl ester => Glutaryl-[acp] methyl ester. Enoylglutaryl-[acp] methyl ester + NADPH + H+ <=> Glutaryl-[acp] methyl ester + NADP+ (R10118, EC 1.3.1.10). Catalysed by enoyl-[acyl-carrier protein] reductase I: 122062129, 122088454.
Step 6: Glutaryl-[acp] methyl ester => 3-Ketopimeloyl-[acp] methyl ester. Glutaryl-[acp] methyl ester + Malonyl-[acyl-carrier protein] <=> 3-Ketopimeloyl-[acp] methyl ester + CO2 + Acyl-carrier protein (R10119, EC 2.3.1.179). Catalysed by 3-oxoacyl-[acyl-carrier-protein] synthase II: 122058664, 122059485, 122059488, 122066752, 122081174, 122082019, 122083156, 122087973.
Step 7: 3-Ketopimeloyl-[acp] methyl ester => 3-Hydroxypimeloyl-[acp] methyl ester. 3-Ketopimeloyl-[acp] methyl ester + NADPH + H+ <=> 3-Hydroxypimeloyl-[acp] methyl ester + NADP+ (R10120, EC 1.1.1.100). Catalysed by 3-oxoacyl-[acyl-carrier protein] reductase: 122061346, 122061941, 122076268, 122087444.
Step 8: 3-Hydroxypimeloyl-[acp] methyl ester => Enoylpimeloyl-[acp] methyl ester. 3-Hydroxypimeloyl-[acp] methyl ester <=> Enoylpimeloyl-[acp] methyl ester + H2O (R10121, EC 4.2.1.59). Catalysed by 3-hydroxyacyl-[acyl-carrier-protein] dehydratase: 122073281.
Step 9: Enoylpimeloyl-[acp] methyl ester => Pimeloyl-[acyl-carrier protein] methyl ester. Enoylpimeloyl-[acp] methyl ester + NADPH + H+ <=> Pimeloyl-[acyl-carrier protein] methyl ester + NADP+ (R10122, EC 1.3.1.10). Catalysed by enoyl-[acyl-carrier protein] reductase I: 122062129, 122088454.
Step 10: Pimeloyl-[acyl-carrier protein] methyl ester => Pimeloyl-[acyl-carrier protein]. Reaction R09725. No gene is listed for this step.

Reaction sequence 15 (genes listed for only part of it):
Step 1: L-Glutamyl-tRNA(Glu) => (S)-4-Amino-5-oxopentanoate. Reaction R04109 (122084600, 122088933), as in step 2 of reaction sequence 1.
Step 2: (S)-4-Amino-5-oxopentanoate => 5-Aminolevulinate. Reaction R02272 (122076643), as in step 3 of reaction sequence 1.
Step 3: 5-Aminolevulinate => Porphobilinogen. Reaction R00036 (122067710), as in step 4 of reaction sequence 1.
Step 4: Porphobilinogen => Hydroxymethylbilane. Reaction R00084 (122076881), as in step 5 of reaction sequence 1.
Step 5: Hydroxymethylbilane => Uroporphyrinogen III. Reaction R03165 (122074560, 122078731), as in step 6 of reaction sequence 1.
Step 6: Uroporphyrinogen III => Coproporphyrinogen III. Reaction R03197 (122062138, 122065548, 122080662), as in step 7 of reaction sequence 1.
Step 7: Coproporphyrinogen III => Coproporphyrin III. Coproporphyrinogen III + 3 Oxygen <=> Coproporphyrin III + 3 Hydrogen peroxide (R04178, EC 1.3.3.15). Catalysed by protoporphyrinogen/coproporphyrinogen III oxidase: 122058142, 122063711, 122074197.
Step 8: Coproporphyrin III => Fe-coproporphyrin III. Fe-coproporphyrin III + 2 H+ <=> Coproporphyrin III + Fe2+ (R11329, EC 4.99.1.9). Catalysed by protoporphyrin/coproporphyrin ferrochelatase: 122073735, 122085494.
Step 9: Fe-coproporphyrin III => Heme. Reaction R11522. No gene is listed for this step.

Reaction sequence 16:
Step 1: L-Glutamyl-tRNA(Glu) => (S)-4-Amino-5-oxopentanoate. Reaction R04109 (122084600, 122088933), as in step 2 of reaction sequence 1.
Step 2: (S)-4-Amino-5-oxopentanoate => 5-Aminolevulinate. Reaction R02272 (122076643), as in step 3 of reaction sequence 1.
Step 3: 5-Aminolevulinate => Porphobilinogen. Reaction R00036 (122067710), as in step 4 of reaction sequence 1.
Step 4: Porphobilinogen => Hydroxymethylbilane. Reaction R00084 (122076881), as in step 5 of reaction sequence 1.
Step 5: Hydroxymethylbilane => Uroporphyrinogen III. Reaction R03165 (122074560, 122078731), as in step 6 of reaction sequence 1.

The pathway described above: Biosynthesis of cofactors - Macadamia integrifolia (macadamia nut)
KEGG pathway ming01240
Class: Pathway map
